superpathway of chorismate metabolism in an organism or community that the file does not name
Subsystem of HOT1A3_carveme_annotations_gapfill_model_SEED_model (wosnat/HOT1A3-model), a genome-scale metabolic model of an organism or community that the file does not name. It holds 3 reactions and 3 genes.
The model file names no subsystems; reactions are grouped by the subsystem or pathway that their identifiers have in BiGG, VMH, KEGG or MetaCyc, so a group may be only a fragment of its pathway.

1. GTP 7,8-8,9-dihydrolase (rxn00299_c0), EC 3.5.4.16
   H2O + GTP → Formate + H+ + 7,8-Dihydroneopterin 3'-triphosphate  (cytosol_0)
   Genes: ACZ81_RS18145 or ACZ81_RS18665

2. 1,4-dihydroxy-2-naphthoate octaprenyltransferase (rxn08333_c0), EC 2.5.1.74
   1-4-Dihydroxy-2-naphthoate + Farnesylfarnesylgeraniol → 2-Demethylmenaquinol 8 + CO2 + PPi  (cytosol_0)
   Genes: unknown gene

3. S-adenosylmethione:2-demthylmenaquinole methyltransferase (menaquinone 8) (rxn08130_c0), EC 2.1.1.163
   S-Adenosyl-L-methionine + 2-Demethylmenaquinol 8 ⇌ S-Adenosyl-homocysteine + H+ + Menaquinol 8  (cytosol_0)
   Genes: ACZ81_RS17515